Alcanivorax-pacificus (paromita98/RECONSTRUCTION-OF-GENOME-SCALE-METABOLIC-MODEL): methylerythritol phosphate pathway II
Organism: Isoalcanivorax pacificus
13 reactions and 5 genes.

1. CTP: 2-C-Methyl-D-erythritol 4-phosphate cytidylyltransferase, EC 2.7.7.60
   CTP + 2-C-methyl-D-erythritol4-phosphate <=> PPi + 4--cytidine5-diphospho-2-C-methyl-D-erythritol  (cytosol)

2. ATP:4-(Cytidine 5'-diphospho)-2-C-methyl-D-erythritol 2-phosphotransferase, EC 2.7.1.148
   ATP + 4--cytidine5-diphospho-2-C-methyl-D-erythritol => H+ + ADP + 2-phospho-4--cytidine5-diphospho-2-C-methyl-D-erythritol  (cytosol)
   Genes: NZ_CP004387_1_2988807_2989637

3. 2-Phospho-4-(cytidine 5'-diphospho)-2-C-methyl-D-erythritol CMP-lyase (cyclizing), EC 4.6.1.12
   2-phospho-4--cytidine5-diphospho-2-C-methyl-D-erythritol => CMP + 2-C-methyl-D-erythritol2-4-cyclodiphosphate  (cytosol)

4. (E)-4-hydroxy-3-methylbut-2-en-1-yl-diphosphate:protein-disulfide, EC 1.17.7.1, 1.17.4.3
   2-C-methyl-D-erythritol2-4-cyclodiphosphate + Protein dithiol => H2O + 1-Hydroxy-2-methyl-2-butenyl 4-diphosphate + Protein disulfide  (cytosol)
   Genes: NZ_CP004387_1_797669_798733

5. isopentenyl-diphosphate:NAD(P)+ oxidoreductase, EC 1.17.7.4, 1.17.1.2
   H+ + NADPH + 1-Hydroxy-2-methyl-2-butenyl 4-diphosphate => H2O + NADP + Isopentenyldiphosphate  (cytosol)
   Genes: NZ_CP004387_1_684376_685305

6. Isopentenyl-diphosphate delta3-delta2-isomerase, EC 5.3.3.2
   Isopentenyldiphosphate <=> DMAPP  (cytosol)

7. 1-hydroxy-2-methyl-2-(E)-butenyl 4-diphosphate reductase (dmpp), EC 1.17.7.4, 1.17.1.2
   H2O + NAD + DMAPP => H+ + NADH + 1-Hydroxy-2-methyl-2-butenyl 4-diphosphate  (cytosol)
   Genes: NZ_CP004387_1_684376_685305

8. dimethyallyl diphosphate:NADP+ oxidoreductase, EC 1.17.7.4, 1.17.1.2
   H+ + NADPH + 1-Hydroxy-2-methyl-2-butenyl 4-diphosphate => H2O + NADP + DMAPP  (cytosol)
   Genes: NZ_CP004387_1_684376_685305

9. isopentenyl-diphosphate:NAD+ oxidoreductase, EC 1.17.7.4, 1.17.1.2
   H+ + NADH + 1-Hydroxy-2-methyl-2-butenyl 4-diphosphate => H2O + NAD + Isopentenyldiphosphate  (cytosol)
   Genes: NZ_CP004387_1_684376_685305

10. (E)-4-hydroxy-3-methylbut-2-enyl-diphosphate synthase, EC 1.17.7.3
   2 H+ + 2-C-methyl-D-erythritol2-4-cyclodiphosphate + 2 Reducedferredoxin => H2O + 1-Hydroxy-2-methyl-2-butenyl 4-diphosphate + 2 Oxidizedferredoxin  (cytosol)
   Genes: NZ_CP004387_1_797669_798733

11. 1-Deoxy-D-xylulose-5-phosphate pyruvate-lyase (carboxylating), EC 2.2.1.7, 4.1.3.37
   H+ + Pyruvate + Glyceraldehyde3-phosphate => CO2 + 1-deoxy-D-xylulose5-phosphate  (cytosol)
   Genes: NZ_CP004387_1_3491152_3493035

12. 1-Deoxy-D-xylulose-5-phosphate isomeroreductase, EC 1.1.1.267
   NADP + 2-C-methyl-D-erythritol4-phosphate <=> H+ + NADPH + 1-deoxy-D-xylulose5-phosphate  (cytosol)
   Genes: NZ_CP004387_1_2743071_2742019

13. Isopentenyl phosphate isomerase, EC 5.3.3.2
   Isopentenyl phosphate <=> DMAP  (cytosol)